Pathway: Phenylalanine metabolism - Burkholderia pseudomallei 668
KEGG pathway bpd00360
Organism: Burkholderia pseudomallei 668 (Prokaryotes > Bacteria > Betaproteobacteria > Burkholderia)
Projected from a reference pathway through KEGG orthologs, so not all of it need apply to this organism.
Class: Metabolism > Amino acid metabolism

Phenylacetate degradation, phenylaxetate => acetyl-CoA/succinyl-CoA (module M00878, partly present):
(1) Phenylacetic acid => Phenylacetyl-CoA. ATP + Phenylacetic acid + CoA <=> AMP + Diphosphate + Phenylacetyl-CoA (R02539, EC 6.2.1.30). Catalysed by phenylacetate-CoA ligase: paaF (BURPS668_3550).
(2) Phenylacetyl-CoA => 2-(1,2-Epoxy-1,2-dihydrophenyl)acetyl-CoA. Phenylacetyl-CoA + Oxygen + NADPH + H+ <=> 2-(1,2-Epoxy-1,2-dihydrophenyl)acetyl-CoA + H2O + NADP+ (R09838, EC 1.14.13.149). Catalysed by ring-1,2-phenylacetyl-CoA epoxidase subunit PaaA: paaG (BURPS668_3775); ring-1,2-phenylacetyl-CoA epoxidase subunit PaaB: paaH (BURPS668_3776); ring-1,2-phenylacetyl-CoA epoxidase subunit PaaC: paaI (BURPS668_3777); ring-1,2-phenylacetyl-CoA epoxidase subunit PaaD: paaJ (BURPS668_3778); ring-1,2-phenylacetyl-CoA epoxidase subunit PaaE: paaK (BURPS668_3779).
(3) 2-(1,2-Epoxy-1,2-dihydrophenyl)acetyl-CoA <=> 2-Oxepin-2(3H)-ylideneacetyl-CoA (R09837, EC 5.3.3.18). Catalysed by 2-(1,2-epoxy-1,2-dihydrophenyl)acetyl-CoA isomerase: paaB (BURPS668_3548).
(4) 2-Oxepin-2(3H)-ylideneacetyl-CoA => 3-Oxo-5,6-dehydrosuberyl-CoA semialdehyde. Reaction R09836. No gene is listed for this step.
(5) 3-Oxo-5,6-dehydrosuberyl-CoA semialdehyde => 3-Oxo-5,6-dehydrosuberyl-CoA. Reaction R09820. No gene is listed for this step.
(6) 3-Oxo-5,6-dehydrosuberyl-CoA => 5-Carboxy-2-pentenoyl-CoA. 3-Oxo-5,6-dehydrosuberyl-CoA + CoA <=> 5-Carboxy-2-pentenoyl-CoA + Acetyl-CoA (R09839, EC 2.3.1.223). Catalysed by 2-(1,2-epoxy-1,2-dihydrophenyl)acetyl-CoA isomerase: paaB.
(7) 5-Carboxy-2-pentenoyl-CoA => (3S)-3-Hydroxyadipyl-CoA. 5-Carboxy-2-pentenoyl-CoA + H2O <=> (3S)-3-Hydroxyadipyl-CoA (R06942, EC 4.2.1.17). Catalysed by enoyl-CoA hydratase: BURPS668_3544.
(8) (3S)-3-Hydroxyadipyl-CoA => 3-Oxoadipyl-CoA. Reaction R06941. No gene is listed for this step.
(9) 3-Oxoadipyl-CoA => Succinyl-CoA. Reaction R00829. No gene is listed for this step.

Further reactions:
- trans-Cinnamate => cis-3-(3-Carboxyethenyl)-3,5-cyclohexadiene-1,2-diol. trans-Cinnamate + Oxygen + NADH + H+ <=> cis-3-(3-Carboxyethenyl)-3,5-cyclohexadiene-1,2-diol + NAD+ (R06783, EC 1.14.12.19). Catalysed by 3-phenylpropionate/trans-cinnamate dioxygenase ferredoxin reductase component: BURPS668_A1317; 3-phenylpropionate/trans-cinnamate dioxygenase ferredoxin component: BURPS668_A1305.
- trans-3-Hydroxycinnamate => trans-2,3-Dihydroxycinnamate. trans-3-Hydroxycinnamate + Oxygen + NADH + H+ <=> trans-2,3-Dihydroxycinnamate + H2O + NAD+ (R06787, EC 1.14.13.127). Catalysed by 3-(3-hydroxy-phenyl)propionate hydroxylase: BURPS668_3177.
- 4-Hydroxy-2-oxopentanoate => Acetaldehyde. Acetaldehyde + Pyruvate <=> 4-Hydroxy-2-oxopentanoate (R00750, EC 4.1.3.39). Catalysed by 4-hydroxy 2-oxovalerate aldolase: mhpE (BURPS668_A2590).
- Acetaldehyde <=> Acetyl-CoA. Acetaldehyde + CoA + NAD+ <=> Acetyl-CoA + NADH + H+ (R00228, EC 1.2.1.10). Catalysed by acetaldehyde dehydrogenase: BURPS668_A2591.
- 3-(3-Hydroxyphenyl)propanoic acid => 3-(2,3-Dihydroxyphenyl)propanoate. 3-(3-Hydroxyphenyl)propanoic acid + Oxygen + NADH + H+ <=> 3-(2,3-Dihydroxyphenyl)propanoate + H2O + NAD+ (R06786, EC 1.14.13.127). Catalysed by 3-(3-hydroxy-phenyl)propionate hydroxylase: BURPS668_3177.
- Phenylpropanoate => cis-3-(Carboxy-ethyl)-3,5-cyclo-hexadiene-1,2-diol. Phenylpropanoate + Oxygen + NADH + H+ <=> cis-3-(Carboxy-ethyl)-3,5-cyclo-hexadiene-1,2-diol + NAD+ (R06782, EC 1.14.12.19). Catalysed by 3-phenylpropionate/trans-cinnamate dioxygenase ferredoxin reductase component: BURPS668_A1317; 3-phenylpropionate/trans-cinnamate dioxygenase ferredoxin component: BURPS668_A1305.
- Phenylacetyl-CoA => Phenylacetic acid. Phenylacetyl-CoA + H2O <=> Phenylacetic acid + CoA (R09840, EC 3.1.2.-). Catalysed by acyl-CoA thioesterase: paaD (BURPS668_3549).
- Phenylpyruvate <=> L-Phenylalanine. L-Phenylalanine + 2-Oxoglutarate <=> Phenylpyruvate + L-Glutamate (R00694, EC 2.6.1.57, 2.6.1.9). Catalysed by histidinol-phosphate aminotransferase: hisC (BURPS668_3665), hisC (BURPS668_0566), BURPS668_1993; aromatic-amino-acid transaminase: tyrB-2 (BURPS668_A0603), tyrB (BURPS668_A1187), tyrB (BURPS668_A3097).
- D-Phenylalanine => Phenylpyruvate. D-Phenylalanine + H2O + Quinone <=> Phenylpyruvate + Ammonia + Hydroquinone (R01374, EC 1.4.5.1). Catalysed by D-amino-acid dehydrogenase: BURPS668_2864, BURPS668_A0305.
- Phenylpyruvate => 2-Hydroxyphenylacetate. Phenylpyruvate + Oxygen <=> 2-Hydroxyphenylacetate + CO2 (R01372, EC 1.13.11.27). Catalysed by 4-hydroxyphenylpyruvate dioxygenase: hppD (BURPS668_3784).
- Phenylacetaldehyde <=> Phenylacetic acid. Phenylacetaldehyde + NAD+ + H2O <=> Phenylacetic acid + NADH + H+ (R02536, EC 1.2.1.39). Catalysed by phenylacetaldehyde dehydrogenase: feaB (BURPS668_A1274), BURPS668_0058.
- D-Phenylalanine <=> Phenylpyruvate. D-Phenylalanine + 2-Oxoglutarate <=> Phenylpyruvate + D-Glutamate (R01582, EC 2.6.1.21). Catalysed by D-alanine transaminase: BURPS668_0439.
- 2-Phenylacetamide => Phenylacetic acid. 2-Phenylacetamide + H2O <=> Phenylacetic acid + Ammonia (R02540, EC 3.5.1.4). Catalysed by amidase: BURPS668_A3236, BURPS668_1257, BURPS668_A1324, BURPS668_A2332, BURPS668_3835.
- L-Phenylalanine => N-Acetyl-L-phenylalanine. Acetyl-CoA + L-Phenylalanine <=> CoA + N-Acetyl-L-phenylalanine (R00693, EC 2.3.1.53). Catalysed by L-phenylalanine/L-methionine N-acetyltransferase: BURPS668_A3240, BURPS668_A3241.
- L-Phenylalanine => 2-Phenylacetamide. L-Phenylalanine + Oxygen <=> 2-Phenylacetamide + CO2 (R00698, EC 1.11.1.21). Catalysed by catalase-peroxidase: katG (BURPS668_3322).
- L-Phenylalanine => L-Tyrosine. Tetrahydrobiopterin + L-Phenylalanine + Oxygen <=> Dihydrobiopterin + L-Tyrosine + H2O (R01795, EC 1.14.16.1). Catalysed by phenylalanine-4-hydroxylase: phhA (BURPS668_4001).
